One subsystem of blankName (saracardoso/Metabolic_Models), a genome-scale metabolic model of Homo sapiens: 4034 reactions and 586 genes (part 19 of 21).

- creatine [extracellular] + 2 Na+ [extracellular] → creatine [cytosol] + 2 Na+ [cytosol]. MAR08429, encoded by SLC6A8. Closed in the default model.
- creatine [cytosol] → creatine [mitochondria]. MAR08428, no gene assigned. Closed in the default model.
- cytidine [cytosol] → cytidine [extracellular]. MAR05003, encoded by SLC29A1 or SLC29A2. PMID 12838422, 12006583, 14747464, 16595656, 17187757, 17279066, 7479738. Closed in the default model.
- cytidine [extracellular] + Na+ [extracellular] → cytidine [cytosol] + Na+ [cytosol]. MAR05038, encoded by SLC28A1. PMID 12856181, 10772724. Closed in the default model.
- cytidine [cytosol] → cytidine [mitochondria]. MAR07723, encoded by SLC29A1. Closed in the default model.
- cytidine [cytosol] → cytidine [nucleus]. MAR08447, no gene assigned. Closed in the default model.
- cytidine [cytosol] → cytidine [lysosome]. MAR07722, encoded by SLC29A3. Closed in the default model.
- cytidine [extracellular] + 2 Na+ [extracellular] → cytidine [cytosol] + 2 Na+ [cytosol]. MAR06361, encoded by SLC28A3. PMID 12856181.
- cytidine [extracellular] + H+ [extracellular] → cytidine [cytosol] + H+ [cytosol]. Cytidine Transport in via Proton Symport, Reversible, encoded by SLC28A3. Closed in the default model.
- deoxyuridine [cytosol] ⇌ deoxyuridine [extracellular]. MAR05008, encoded by SLC29A1 or SLC29A2. PMID 12838422, 12006583, 14747464, 16595656, 17187757, 17279066, 7479738.
- deoxyuridine [extracellular] + Na+ [extracellular] → deoxyuridine [cytosol] + Na+ [cytosol]. MAR06352, encoded by SLC28A2 or SLC28A1 or SLC28A3. PMID 12856181, 10772724. Closed in the default model.
- deoxyuridine [cytosol] → deoxyuridine [nucleus]. MAR08868, no gene assigned. Closed in the default model.
- deoxyuridine [extracellular] + 2 Na+ [extracellular] → deoxyuridine [cytosol] + 2 Na+ [cytosol]. MAR06362, encoded by SLC28A3. PMID 12856181. Closed in the default model.
- spermine [cytosol] ⇌ spermine [extracellular]. MAR05013, encoded by SLC22A1. PMID 1526979.
- H+ [cytosol] + spermine [extracellular] → H+ [extracellular] + spermine [cytosol]. Spermine Transport via Proton Antiport, no gene assigned. PMID 21749716. Closed in the default model.
- ascorbate [extracellular] + Na+ [extracellular] → ascorbate [cytosol] + Na+ [cytosol]. MAR05021, encoded by SLC23A2 or SLC23A1. PMID 14977409. Closed in the default model.
- ascorbate [cytosol] → ascorbate [extracellular]. MAR08618, no gene assigned. Closed in the default model.
- ascorbate [extracellular] + 2 Na+ [extracellular] → ascorbate [cytosol] + 2 Na+ [cytosol]. MAR06275, encoded by SLC23A2 or SLC23A1. PMID 12845532.
- ascorbate [extracellular] + ATP [cytosol] + H2O [cytosol] + 2 Na+ [extracellular] → ADP [cytosol] + ascorbate [cytosol] + H+ [cytosol] + 2 Na+ [cytosol] + Pi [cytosol]. Transport of L-Ascorbate by Svct1 Or Svct2 Transporter, encoded by SLC23A2 or SLC23A1. PMID 18094143, 11396616, 17222174. Closed in the default model.
- uridine [cytosol] → uridine [extracellular]. MAR05035, encoded by SLC29A1 or SLC29A2. PMID 12838422, 12006583, 14747464, 16595656, 17187757, 17279066, 7479738. Closed in the default model.
- Na+ [extracellular] + uridine [extracellular] → Na+ [cytosol] + uridine [cytosol]. MAR06351, encoded by SLC28A2 or SLC28A1. PMID 12856181, 10772724. Closed in the default model.
- uridine [cytosol] → uridine [mitochondria]. MAR07719, encoded by SLC29A1. Closed in the default model.
- uridine [cytosol] → uridine [nucleus]. MAR08862, no gene assigned. Closed in the default model.
- uridine [cytosol] → uridine [lysosome]. MAR07718, encoded by SLC29A3. Closed in the default model.
- 2 Na+ [extracellular] + uridine [extracellular] → 2 Na+ [cytosol] + uridine [cytosol]. MAR06358, encoded by SLC28A3. PMID 12856181. Closed in the default model.
- H+ [extracellular] + uridine [extracellular] → H+ [cytosol] + uridine [cytosol]. Uridine Transport in via Proton Symport Reversible, encoded by SLC28A3. Closed in the default model.
- deoxyadenosine [extracellular] + Na+ [extracellular] → deoxyadenosine [cytosol] + Na+ [cytosol]. MAR05039, encoded by SLC28A1. PMID 12856181, 10772724. Closed in the default model.
- deoxyadenosine [cytosol] ⇌ deoxyadenosine [extracellular]. MAR06367, encoded by SLC29A1 or SLC29A2. PMID 12838422, 12006583, 14747464, 16595656, 17187757, 17279066, 7479738.
- deoxyadenosine [extracellular] + 2 Na+ [extracellular] → deoxyadenosine [cytosol] + 2 Na+ [cytosol]. MAR06363, encoded by SLC28A3. PMID 12856181. Closed in the default model.
- deoxycytidine [extracellular] + Na+ [extracellular] → deoxycytidine [cytosol] + Na+ [cytosol]. MAR05040, encoded by SLC28A1. PMID 12856181, 10772724. Closed in the default model.
- deoxycytidine [cytosol] → deoxycytidine [extracellular]. MAR06368, encoded by SLC29A1 or SLC29A2. PMID 12838422, 12006583, 14747464, 16595656, 17187757, 17279066, 7479738. Closed in the default model.
- deoxycytidine [extracellular] + 2 Na+ [extracellular] → deoxycytidine [cytosol] + 2 Na+ [cytosol]. MAR06364, encoded by SLC28A3. PMID 12856181.
- deoxycytidine [cytosol] ⇌ deoxycytidine [mitochondria]. MAR08475, encoded by SLC29A1 or SLC29A2. PMID 12838422, 12006583, 14747464, 16595656, 17187757, 17279066, 7479738.
- deoxycytidine [cytosol] → deoxycytidine [nucleus]. MAR08476, encoded by SLC29A1 or SLC29A2. PMID 12838422, 12006583, 14747464, 16595656, 17187757, 17279066, 7479738. Closed in the default model.
- deoxyguanosine [extracellular] + Na+ [extracellular] → deoxyguanosine [cytosol] + Na+ [cytosol]. MAR05041, encoded by SLC28A2. PMID 12856181, 10772724. Closed in the default model.
- deoxyguanosine [cytosol] → deoxyguanosine [extracellular]. MAR06366, encoded by SLC29A1 or SLC29A2. PMID 12838422, 12006583, 14747464, 16595656, 17187757, 17279066, 7479738. Closed in the default model.
- deoxyguanosine [extracellular] + 2 Na+ [extracellular] → deoxyguanosine [cytosol] + 2 Na+ [cytosol]. MAR06359, encoded by SLC28A3. PMID 12856181.
- deoxyguanosine [cytosol] → deoxyguanosine [mitochondria]. MAR04997, encoded by SLC29A1 or SLC29A2. PMID 12006583, 16595656, 17187757, 3566277.
- ATP [cytosol] + H2O [cytosol] + S-glutathionyl-2-4-dinitrobenzene [cytosol] → ADP [cytosol] + H+ [cytosol] + Pi [cytosol] + S-glutathionyl-2-4-dinitrobenzene [extracellular]. MAR05444, encoded by ABCC5. Closed in the default model.
- ATP [cytosol] + H2O [cytosol] + S-glutathionyl-ethacrynic acid [cytosol] → ADP [cytosol] + H+ [cytosol] + Pi [cytosol] + S-glutathionyl-ethacrynic acid [extracellular]. MAR05445, encoded by ABCC5. Closed in the default model.
- Fe2+ [extracellular] + H+ [extracellular] → Fe2+ [cytosol] + H+ [cytosol]. MAR05987, encoded by SLC11A1 or SLC11A2 or SLC40A1. PMID 14530970.
- Fe2+ [cytosol] → Fe2+ [extracellular]. MAR09197, encoded by SLC40A1. Closed in the default model.
- Fe2+ [cytosol] → Fe2+ [mitochondria]. MAR05420, encoded by SLC25A37 or SLC25A28. Closed in the default model.
- Fe2+ [cytosol] + H+ [inner mitochondria] → Fe2+ [mitochondria] + H+ [mitochondria]. Transport of Iron (Fe2+), Mitochondrial, no gene assigned. PMID 10383398, 12755454. Closed in the default model.
- H+ [extracellular] + zinc [extracellular] → H+ [cytosol] + zinc [cytosol]. MAR05989, encoded by SLC7A6 or SLC39A14 or SLC11A2 or SLC39A8 or SLC39A5 or SLC39A6 or SLC39A3 or SLC39A1 or SLC39A4 or SLC39A2 or SLC39A10. PMID 14530970. Closed in the default model.
- zinc [cytosol] → zinc [extracellular]. MAR06370, encoded by SLC30A1. PMID 12748859. Closed in the default model.
- H+ [extracellular] + thiamin [extracellular] → H+ [cytosol] + thiamin [cytosol]. MAR06059, encoded by SLC19A2 or SLC19A3. PMID 14770311. Closed in the default model.
- ATP [cytosol] + H2O [cytosol] + thiamin [cytosol] → ADP [cytosol] + H+ [cytosol] + Pi [cytosol] + thiamin [extracellular]. Transport of Thiamine, no gene assigned. PMID 10964259, 8254515. Closed in the default model.
- thiamin [extracellular] → thiamin [cytosol]. Thiamine Transprot (Passive - Red Blood Cell), no gene assigned. PMID 21749716. Closed in the default model.
- H+ [cytosol] + thiamin [extracellular] ⇌ H+ [extracellular] + thiamin [cytosol]. Thiamine Transport in via Proton Antiport, encoded by SLC19A2 or SLC19A3.
- HCO3- [cytosol] + prostaglandin D2 [extracellular] + S-glutathionyl-ethacrynic acid [cytosol] → HCO3- [extracellular] + prostaglandin D2 [cytosol] + S-glutathionyl-ethacrynic acid [extracellular]. MAR06186, encoded by SLCO1B1. PMID 14579113, 11076396. Closed in the default model.
- HCO3- [cytosol] + prostaglandin F2alpha [extracellular] + S-glutathionyl-2-4-dinitrobenzene [cytosol] → HCO3- [extracellular] + prostaglandin F2alpha [cytosol] + S-glutathionyl-2-4-dinitrobenzene [extracellular]. MAR06200, encoded by SLCO1B1. PMID 14579113, 11076396. Closed in the default model.
- HCO3- [cytosol] + prostaglandin F2alpha [extracellular] + S-glutathionyl-ethacrynic acid [cytosol] → HCO3- [extracellular] + prostaglandin F2alpha [cytosol] + S-glutathionyl-ethacrynic acid [extracellular]. MAR06201, encoded by SLCO1B1. PMID 14579113, 11076396. Closed in the default model.
- deoxyinosine [extracellular] + Na+ [extracellular] → deoxyinosine [cytosol] + Na+ [cytosol]. MAR06354, encoded by SLC28A2 or SLC28A3. PMID 12856181, 10772724. Closed in the default model.
- deoxyinosine [cytosol] → deoxyinosine [extracellular]. MAR06369, encoded by SLC29A1 or SLC29A2. PMID 12838422, 12006583, 14747464, 16595656, 17187757, 17279066, 7479738. Closed in the default model.
- deoxyinosine [extracellular] + 2 Na+ [extracellular] → deoxyinosine [cytosol] + 2 Na+ [cytosol]. MAR06365, encoded by SLC28A3. PMID 12856181. Closed in the default model.
- nitrite [cytosol] → nitrite [extracellular]. MAR06991, no gene assigned. Closed in the default model.
- H+ [extracellular] + nitrite [extracellular] ⇌ H+ [cytosol] + nitrite [cytosol]. Nitrite Dioxide Transport, Assumed Diffusion, no gene assigned.
- ATP [cytosol] + 2 Ca2+ [cytosol] + H2O [cytosol] → ADP [cytosol] + 2 Ca2+ [extracellular] + H+ [cytosol] + Pi [cytosol]. MAR07629 (EC 3.6.3.8), encoded by ATP2C1 or ATP2B4 or ATP2C2 or ATP2B3 or ATP2B1 or ATP2A3 or ATP2B2 or ATP2A2 or ATP2A1. Closed in the default model.
- Ca2+ [extracellular] + 4 Na+ [cytosol] + NH4+ [extracellular] ⇌ Ca2+ [cytosol] + 4 Na+ [extracellular] + NH4+ [cytosol]. Na+/Ca2+-NH4+ Antiport, encoded by SLC24A1 or SLC24A2. PMID 10484410, 10662833, 11294880, 12379639, 14770312, 9478004.
- Ca2+ [cytosol] + 3 Na+ [extracellular] → Ca2+ [extracellular] + 3 Na+ [cytosol]. MAR07630, encoded by SLC8A3 or SLC8A2 or SLC8A1. Closed in the default model.
- Ca2+ [extracellular] ⇌ Ca2+ [cytosol]. Calcium (Ca+2) Transport via Diffusion (Extracellular to Cytosol), no gene assigned. PMID 21749716.
- Ca2+ [cytosol] + K+ [cytosol] + 4 Na+ [extracellular] → Ca2+ [extracellular] + K+ [extracellular] + 4 Na+ [cytosol]. MAR07631, encoded by SLC24A1 or SLC24A4 or SLC24A2 or SLC24A3 or SLC24A5. Closed in the default model.
- Ca2+ [cytosol] + 4 Na+ [extracellular] + NH3 [cytosol] → Ca2+ [extracellular] + 4 Na+ [cytosol] + NH3 [extracellular]. MAR07632, encoded by SLC24A1 or SLC24A2. Closed in the default model.
- ATP [cytosol] + Ca2+ [cytosol] + H2O [cytosol] → ADP [cytosol] + Ca2+ [extracellular] + H+ [extracellular] + Pi [cytosol]. Ca ATPase (EC 3.6.3.6), encoded by ATP2B4 or ATP2B3 or ATP2B1 or ATP2B2. PMID 7876199, 8396145.
- Ca2+ [cytosol] + H+ [extracellular] + homocarnosine [cytosol] → Ca2+ [extracellular] + H+ [cytosol] + homocarnosine [extracellular]. Transport of Homocarnosine, no gene assigned. PMID 24514908. Closed in the default model.
- D-aspartate [extracellular] + H+ [extracellular] + K+ [cytosol] + 3 Na+ [extracellular] → D-aspartate [cytosol] + H+ [cytosol] + K+ [extracellular] + 3 Na+ [cytosol]. MAR07639, encoded by SLC1A3 or SLC1A6 or SLC1A1 or SLC1A2 or SLC1A7. Closed in the default model.
- D-aspartate [cytosol] ⇌ D-aspartate [peroxisome]. MAR07640, no gene assigned.
- D-aspartate [cytosol] ⇌ D-aspartate [extracellular]. D-Aspartate Transport, Extracellular, no gene assigned.
- ATP [cytosol] + estradiol-17beta 3-glucuronide [cytosol] + H2O [cytosol] → ADP [cytosol] + estradiol-17beta 3-glucuronide [extracellular] + H+ [cytosol] + Pi [cytosol]. MAR07650, encoded by ABCC4.
- estradiol-17beta 3-glucuronide [extracellular] + HCO3- [cytosol] → estradiol-17beta 3-glucuronide [cytosol] + HCO3- [extracellular]. MAR07651, encoded by SLCO1A2 or SLCO4A1 or SLCO1B3 or SLCO1B1 or SLCO1C1. Closed in the default model.
- estradiol-17beta 3-glucuronide [cytosol] ⇌ estradiol-17beta 3-glucuronide [endoplasmic reticulum]. MAR07649, encoded by SLCO1A2 or SLCO4A1 or SLCO1B3 or SLCO1B1 or SLCO1C1.
- ATP [cytosol] + estradiol-17beta 3-glucuronide [extracellular] + H2O [cytosol] → ADP [cytosol] + estradiol-17beta 3-glucuronide [cytosol] + H+ [cytosol] + Pi [cytosol]. 17Beta-Estradiol 3-Glucosiduronic Acid Transport by ABCa8, encoded by ABCA8. Closed in the default model.
- biotin [extracellular] + H+ [extracellular] → biotin [cytosol] + H+ [cytosol]. MAR07666, encoded by SLC16A1. Closed in the default model.
- biotin [cytosol] → biotin [nucleus]. MAR07665, no gene assigned. Closed in the default model.
- biotin [cytosol] → biotin [extracellular]. Release of Biotin Across the Basolatral Membrane, no gene assigned. PMID 1953660, 21749321. Closed in the default model.
- ATP [cytosol] + biotin [extracellular] + H2O [cytosol] + 2 Na+ [extracellular] → ADP [cytosol] + biotin [cytosol] + H+ [cytosol] + 2 Na+ [cytosol] + Pi [cytosol]. MAR07667, encoded by SLC5A6.
- biotin [extracellular] + 2 Na+ [extracellular] → biotin [cytosol] + 2 Na+ [cytosol]. MAR09609, encoded by SLC5A6.
- ATP [cytosol] + biotin [extracellular] + H2O [cytosol] + Na+ [extracellular] → ADP [cytosol] + biotin [cytosol] + H+ [cytosol] + Na+ [cytosol] + Pi [cytosol]. Biotin Transport via Sodium Symport, encoded by SLC5A6. PMID 10329687, 10334869, 12646417, 15561972, 9516450.
- biotin [extracellular] + H+ [cytosol] → biotin [cytosol] + H+ [extracellular]. Biotin Uptake (Antiport), encoded by SLC19A3. PMID 14770311, 15623830. Closed in the default model.
- vitamin D3 [cytosol] → vitamin D3 [extracellular]. MAR08015, no gene assigned.
- 2 HCO3- [cytosol] + Na+ [cytosol] → 2 HCO3- [extracellular] + Na+ [extracellular]. MAR08076, encoded by SLC4A7 or SLC4A4 or SLC4A9 or SLC4A5. Closed in the default model.
- 3 HCO3- [cytosol] + Na+ [cytosol] → 3 HCO3- [extracellular] + Na+ [extracellular]. MAR08077, encoded by SLC4A7 or SLC4A4 or SLC4A9 or SLC4A5. Closed in the default model.
- acetone [extracellular] + H+ [extracellular] → acetone [cytosol] + H+ [cytosol]. MAR08364, encoded by SLC16A7 or SLC16A3 or SLC16A1. Closed in the default model.
- acetone [cytosol] + H+ [inner mitochondria] → acetone [mitochondria] + H+ [mitochondria]. MAR08365, encoded by SLC16A1. Closed in the default model.
- acetone [mitochondria] → acetone [extracellular]. Free Diffusion, no gene assigned. PMID 4358819.
- bilirubin [extracellular] + HCO3- [cytosol] → bilirubin [cytosol] + HCO3- [extracellular]. MAR08635, encoded by SLCO1B1. Closed in the default model.
- 2 ATP [cytosol] + 2 H2O [cytosol] + 3 L-metanephrine [cytosol] → 2 ADP [cytosol] + 2 H+ [cytosol] + 3 L-metanephrine [extracellular] + 2 Pi [cytosol]. MAR08922, no gene assigned.
- L-metanephrine [extracellular] → L-metanephrine [cytosol]. Transport of Metanephrine, no gene assigned. PMID 24870542. Closed in the default model.
- ATP [cytosol] + H2O [cytosol] + L-metanephrine [cytosol] → ADP [cytosol] + H+ [cytosol] + L-metanephrine [extracellular] + Pi [cytosol]. Metanephrine Secretion via Secretory Vesicle (ATP Driven) (EC 1.1.1.37), no gene assigned. Closed in the default model.
- ATP [cytosol] + H2O [cytosol] + phylloquinone [extracellular] → ADP [cytosol] + H+ [cytosol] + phylloquinone [cytosol] + Pi [cytosol]. MAR08923, no gene assigned. Closed in the default model.
- phylloquinone [cytosol] → phylloquinone [extracellular]. Transport of Vitamin K into Lymph, no gene assigned. PMID 18841274. Closed in the default model.
- D-proline [extracellular] + H+ [extracellular] → D-proline [cytosol] + H+ [cytosol]. MAR08929, encoded by SLC36A1. Closed in the default model.
- D-proline [cytosol] → D-proline [extracellular]. D-Proline Transport, Extracellular, no gene assigned. Closed in the default model.
- HCO3- [cytosol] + prostaglandin D2 [extracellular] → HCO3- [extracellular] + prostaglandin D2 [cytosol]. MAR08932, encoded by SLCO2A1. Closed in the default model.
- etiocholanolone [cytosol] ⇌ etiocholanolone [extracellular]. MAR09178, no gene assigned.
- D-ornithine [cytosol] ⇌ D-ornithine [extracellular]. MAR09180, no gene assigned.
- creatinine [cytosol] ⇌ creatinine [extracellular]. MAR09195, encoded by SLC22A2.
- creatinine [extracellular] + H+ [extracellular] → creatinine [cytosol] + H+ [cytosol]. MAR09619, encoded by SLC47A1 or SLC47A2. Closed in the default model.
- coproporphyrin I [cytosol] ⇌ coproporphyrin I [extracellular]. MAR09649, no gene assigned.
- coproporphyrin I [extracellular] + HCO3- [cytosol] → coproporphyrin I [cytosol] + HCO3- [extracellular]. Transport by OATP1B Carriers into Extracellular Space, encoded by SLCO1B3 or SLCO1B1. PMID 26383540. Closed in the default model.
- ATP [cytosol] + coproporphyrin I [cytosol] + H2O [cytosol] → ADP [cytosol] + coproporphyrin I [extracellular] + H+ [cytosol] + Pi [cytosol]. Transport by Atb Binding Cassette Transporter ABCc2 into Extracellular Space (EC 3.6.3.44), encoded by ABCC2. PMID 19656454. Closed in the default model.
- coproporphyrin III [cytosol] → coproporphyrin III [extracellular]. MAR09650, no gene assigned. Closed in the default model.
- coproporphyrin III [extracellular] + HCO3- [cytosol] → coproporphyrin III [cytosol] + HCO3- [extracellular]. Transport by OATP1B Carriers into Extracellular Space (EC 3.6.3.44), encoded by SLCO1B3 or SLCO1B1 or SLCO2B1. PMID 26383540.
- ATP [cytosol] + coproporphyrin III [cytosol] + H2O [cytosol] → ADP [cytosol] + coproporphyrin III [extracellular] + H+ [cytosol] + Pi [cytosol]. Transport by Atb Binding Cassette Transporter ABCc2 into Extracellular Space, encoded by ABCC2 or ABCB6. PMID 19656454, 25573285. Closed in the default model.
- vitamin D3 [cytosol] + H+ [inner mitochondria] → H+ [mitochondria] + vitamin D3 [mitochondria]. MAR02116, encoded by FOSL1. Closed in the default model.
- vitamin D3 [mitochondria] → vitamin D3 [cytosol]. Vitamin D3 Transport from Mitochondria, no gene assigned. Closed in the default model.
- vitamin D3 [cytosol] → vitamin D3 [mitochondria]. Vitamin D3 Transport in Mitochondria, no gene assigned. Closed in the default model.
- calcitriol [cytosol] ⇌ calcitriol [mitochondria]. MAR02127, no gene assigned.
- calcitriol + H+ + NADPH + O2 → calcitetrol + H2O + NADP+ in the mitochondria. MAR02141 (EC 1.14.13.126), encoded by CYP24A1.
- 5-aminolevulinate [cytosol] ⇌ 5-aminolevulinate [mitochondria]. MAR04743, no gene assigned.
- ATP [mitochondria] + dADP [cytosol] → ATP [cytosol] + dADP [mitochondria]. MAR06332, encoded by SLC25A19. PMID 14598172.
- dADP [mitochondria] + dCDP [cytosol] ⇌ dADP [cytosol] + dCDP [mitochondria]. MAR07804, encoded by SLC25A19.
- ADP [mitochondria] + dADP [cytosol] → ADP [cytosol] + dADP [mitochondria]. MAR06335, encoded by SLC25A19. PMID 14598172.
- dADP [mitochondria] + dGDP [cytosol] ⇌ dADP [cytosol] + dGDP [mitochondria]. MAR07806, encoded by SLC25A19.
- dADP [cytosol] + dUDP [mitochondria] ⇌ dADP [mitochondria] + dUDP [cytosol]. MAR07812, encoded by SLC25A19.
- dADP [cytosol] + dTDP [mitochondria] ⇌ dADP [mitochondria] + dTDP [cytosol]. MAR07820, encoded by SLC25A19.
- dADP [mitochondria] + dUTP [cytosol] → dADP [cytosol] + dUTP [mitochondria]. MAR07831, encoded by SLC25A19.
- dADP [mitochondria] + dTTP [cytosol] → dADP [cytosol] + dTTP [mitochondria]. MAR07838, encoded by SLC25A19.
- dADP [mitochondria] + dCTP [cytosol] → dADP [cytosol] + dCTP [mitochondria]. MAR07844, encoded by SLC25A19.
- dADP [mitochondria] + dGTP [cytosol] → dADP [cytosol] + dGTP [mitochondria]. MAR07847, encoded by SLC25A19.
- dADP [mitochondria] + dATP [cytosol] → dADP [cytosol] + dATP [mitochondria]. MAR07854, encoded by SLC25A19.
- dTDP [cytosol] + dUDP [mitochondria] ⇌ dTDP [mitochondria] + dUDP [cytosol]. MAR07808, encoded by SLC25A19.
- dGDP [cytosol] + dTDP [mitochondria] ⇌ dGDP [mitochondria] + dTDP [cytosol]. MAR07818, encoded by SLC25A19.
- dGDP [cytosol] + dUDP [mitochondria] ⇌ dGDP [mitochondria] + dUDP [cytosol]. MAR07810, encoded by SLC25A19.
- dCDP [mitochondria] + dGDP [cytosol] ⇌ dCDP [cytosol] + dGDP [mitochondria]. MAR07824, encoded by SLC25A19.
- dCDP [cytosol] + dUDP [mitochondria] ⇌ dCDP [mitochondria] + dUDP [cytosol]. MAR07814, encoded by SLC25A19.
- dCDP [cytosol] + dTDP [mitochondria] ⇌ dCDP [mitochondria] + dTDP [cytosol]. MAR07822, encoded by SLC25A19.
- dATP [cytosol] + dCDP [mitochondria] → dATP [mitochondria] + dCDP [cytosol]. MAR07830, encoded by SLC25A19.
- ADP [mitochondria] + dCDP [cytosol] → ADP [cytosol] + dCDP [mitochondria]. MAR07825, encoded by SLC25A19.
- dCDP [mitochondria] + dUTP [cytosol] → dCDP [cytosol] + dUTP [mitochondria]. MAR07832, encoded by SLC25A19.
- ATP [mitochondria] + dCDP [cytosol] → ATP [cytosol] + dCDP [mitochondria]. MAR07826, encoded by SLC25A19.
- dCDP [mitochondria] + dTTP [cytosol] → dCDP [cytosol] + dTTP [mitochondria]. MAR07840, encoded by SLC25A19.
- dCDP [mitochondria] + dCTP [cytosol] → dCDP [cytosol] + dCTP [mitochondria]. MAR07841, encoded by SLC25A19.
- dCDP [mitochondria] + dGTP [cytosol] → dCDP [cytosol] + dGTP [mitochondria]. MAR07852, encoded by SLC25A19.
- ATP [mitochondria] + dTDP [cytosol] → ATP [cytosol] + dTDP [mitochondria]. MAR07815, encoded by SLC25A19.
- dTDP [mitochondria] + dUTP [cytosol] → dTDP [cytosol] + dUTP [mitochondria]. MAR07827, encoded by SLC25A19.
- ADP [mitochondria] + dTDP [cytosol] → ADP [cytosol] + dTDP [mitochondria]. MAR07816, encoded by SLC25A19.
- dTDP [mitochondria] + dTTP [cytosol] → dTDP [cytosol] + dTTP [mitochondria]. MAR07836, encoded by SLC25A19.
- dTDP [cytosol] → dTDP [nucleus]. MAR07856, no gene assigned. Closed in the default model.
- dATP [cytosol] + dTDP [mitochondria] → dATP [mitochondria] + dTDP [cytosol]. MAR07848, encoded by SLC25A19.
- dGTP [cytosol] + dTDP [mitochondria] → dGTP [mitochondria] + dTDP [cytosol]. MAR07850, encoded by SLC25A19.
- ATP [mitochondria] + dUDP [cytosol] → ATP [cytosol] + dUDP [mitochondria]. MAR06334, encoded by SLC25A19. PMID 14598172.
- dUDP [mitochondria] + dUTP [cytosol] → dUDP [cytosol] + dUTP [mitochondria]. MAR07828, encoded by SLC25A19.
- ADP [mitochondria] + dUDP [cytosol] → ADP [cytosol] + dUDP [mitochondria]. MAR06337, encoded by SLC25A19. PMID 14598172.
- dTTP [cytosol] + dUDP [mitochondria] → dTTP [mitochondria] + dUDP [cytosol]. MAR07835, encoded by SLC25A19.
- dUDP [cytosol] ⇌ dUDP [nucleus]. MAR07858, no gene assigned.
- dATP [cytosol] + dUDP [mitochondria] → dATP [mitochondria] + dUDP [cytosol]. MAR07839, encoded by SLC25A19.
- dCTP [cytosol] + dUDP [mitochondria] → dCTP [mitochondria] + dUDP [cytosol]. MAR07842, encoded by SLC25A19.
- dGTP [cytosol] + dUDP [mitochondria] → dGTP [mitochondria] + dUDP [cytosol]. MAR07849, encoded by SLC25A19.
- dGDP [mitochondria] + dUTP [cytosol] → dGDP [cytosol] + dUTP [mitochondria]. MAR07829, encoded by SLC25A19.
- ATP [mitochondria] + dGDP [cytosol] → ATP [cytosol] + dGDP [mitochondria]. MAR06333, encoded by SLC25A19. PMID 14598172.
- dGDP [mitochondria] + dTTP [cytosol] → dGDP [cytosol] + dTTP [mitochondria]. MAR07837, encoded by SLC25A19.
- ADP [mitochondria] + dGDP [cytosol] → ADP [cytosol] + dGDP [mitochondria]. MAR06336, encoded by SLC25A19. PMID 14598172.
- dCTP [cytosol] + dGDP [mitochondria] → dCTP [mitochondria] + dGDP [cytosol]. MAR07843, encoded by SLC25A19.
- dGDP [mitochondria] + dGTP [cytosol] → dGDP [cytosol] + dGTP [mitochondria]. MAR07851, encoded by SLC25A19.
- dATP [cytosol] + dGDP [mitochondria] → dATP [mitochondria] + dGDP [cytosol]. MAR07853, encoded by SLC25A19.
- D-ornithine [cytosol] ⇌ D-ornithine [peroxisome]. MAR09179, no gene assigned.
- D-ornithine [peroxisome] + H+ [cytosol] → D-ornithine [cytosol] + H+ [peroxisome]. Transport of Ornithine, Peroxisomal, no gene assigned. PMID 12807890. Closed in the default model.
- D-ornithine [cytosol] + H+ [extracellular] → D-ornithine [extracellular] + H+ [cytosol]. Transport of Ornithine, Extracellular Space, no gene assigned. PMID 12807890. Closed in the default model.
- N-acetylneuraminate [cytosol] ⇌ N-acetylneuraminate [nucleus]. MAR05424, no gene assigned.
- PI pool [cytosol] → PI pool [nucleus]. MAR08828, no gene assigned. Closed in the default model.
- GMP [cytosol] → GMP [nucleus]. MAR08894, no gene assigned. Closed in the default model.
- H+ [cytosol] + N-acetylneuraminate [cytosol] ⇌ H+ [lysosome] + N-acetylneuraminate [lysosome]. MAR07196, encoded by SLC17A5.
- GMP [cytosol] → GMP [lysosome]. MAR07727, no gene assigned. Closed in the default model.
- GMP [cytosol] ⇌ GMP [Golgi apparatus]. MAR07331, no gene assigned.
- GDP-L-fucose [cytosol] + GMP [Golgi apparatus] ⇌ GDP-L-fucose [Golgi apparatus] + GMP [cytosol]. MAR07733, encoded by SLC35C1.
- 7alpha-hydroxycholest-4-en-3-one [cytosol] → 7alpha-hydroxycholest-4-en-3-one [endoplasmic reticulum]. MAR01672, no gene assigned. PMID 12543708. Closed in the default model.
- 7alpha-hydroxycholest-4-en-3-one [endoplasmic reticulum] + ATP [endoplasmic reticulum] + H2O [endoplasmic reticulum] → 7alpha-hydroxycholest-4-en-3-one [cytosol] + ADP [endoplasmic reticulum] + H+ [endoplasmic reticulum] + Pi [endoplasmic reticulum]. Active Transport, no gene assigned. PMID 12543708. Closed in the default model.
- 7alpha-hydroxycholest-4-en-3-one [cytosol] + ATP [cytosol] + H2O [cytosol] → ADP [cytosol] + H+ [cytosol] + Pi [cytosol] + 7alpha-hydroxycholest-4-en-3-one [extracellular]. Transport of 7Alpha-Hydroxycholest-4-En-3-One, Active Transport, encoded by ABCB11 or ABCC3 or ABCC11. PMID 19498215. Closed in the default model.
- 7alpha-hydroxycholest-4-en-3-one [cytosol] + Na+ [cytosol] → Na+ [extracellular] + 7alpha-hydroxycholest-4-en-3-one [extracellular]. Transport of 7Alpha-Hydroxycholest-4-En-3-One, Sodium Symport, encoded by SLC10A1. PMID 19498215. Closed in the default model.
- apoB100 [cytosol] → apoB100 [endoplasmic reticulum]. MAR05203, no gene assigned. PMID 12006608. Closed in the default model.
- apoE [cytosol] → apoE [endoplasmic reticulum]. MAR05211, no gene assigned. PMID 12006608. Closed in the default model.
- etiocholanolone [cytosol] ⇌ etiocholanolone [endoplasmic reticulum]. MAR09177, no gene assigned.
- ATP [cytosol] + etiocholanolone [endoplasmic reticulum] + H2O [cytosol] → ADP [cytosol] + etiocholanolone [cytosol] + H+ [cytosol] + Pi [cytosol]. Transport of 3Alpha-Hydroxy-5Beta-Androstan-17-One, Endoplasmatic Reticulum, no gene assigned. PMID 15290871. Closed in the default model.
- ATP [cytosol] + etiocholanolone [cytosol] + H2O [cytosol] → ADP [cytosol] + etiocholanolone [extracellular] + H+ [cytosol] + Pi [cytosol]. Transport of 3Alpha-Hydroxy-5Beta-Androstan-17-One, Extracellular, encoded by ABCB1. PMID 15290871. Closed in the default model.
- Pristanoyl Coenzyme A [peroxisome] ⇌ Pristanoyl Coenzyme A [cytosol]. Transport of Pristanoyl Coenzyme A, Peroxisomal, no gene assigned.
- ATP [cytosol] + H2O [cytosol] + Pristanoyl Coenzyme A [cytosol] → ADP [cytosol] + H+ [cytosol] + Pi [cytosol] + Pristanoyl Coenzyme A [peroxisome]. Transport of Pristanoylcoa from Cytosol to Peroxisomes., encoded by ABCD3. PMID 11356164. Closed in the default model.
- ATP [cytosol] + H2O [cytosol] + PS-LD pool [extracellular] → ADP [cytosol] + H+ [cytosol] + Pi [cytosol] + PS-LD pool [cytosol]. Phosphatidylserine Flippase, encoded by ATP8A1 or ATP10A. PMID 10198212, 10856717, 11353404. Closed in the default model.
- ATP [cytosol] + H2O [cytosol] + PS-LD pool [cytosol] → ADP [cytosol] + H+ [cytosol] + Pi [cytosol] + PS-LD pool [mitochondria]. Phosphatidylserine Flippase, encoded by ATP8A1 or ATP10A. PMID 10198212, 10856717, 11353404. Closed in the default model.
- PS-LD pool [extracellular] ⇌ PS-LD pool [cytosol]. Transport of Phosphatidylserine (EC 2.7.8.8), no gene assigned.
- ATP [cytosol] + H2O [cytosol] + PS-LD pool [cytosol] → ADP [cytosol] + H+ [cytosol] + Pi [cytosol] + PS-LD pool [extracellular]. Phosphatidylserine Transport by ABCa1, encoded by ABCA1. Closed in the default model.
- cholesterol-ester pool [extracellular] ⇌ cholesterol-ester pool [cytosol]. Cholesterol Ester Transporter, no gene assigned. PMID 12840657.
- cholesterol-ester pool [cytosol] → cholesterol-ester pool [extracellular]. Transport of Cholesterol Ester, no gene assigned.
- HCO3- [cytosol] → HCO3- [mitochondria]. Free Diffusion, no gene assigned. PMID 911815. Closed in the default model.
- cobamide-coenzyme [cytosol] → cobamide-coenzyme [extracellular]. Release of B12 by SIMPle Diffusion, no gene assigned. Closed in the default model.
- cobamide-coenzyme [extracellular] → cobamide-coenzyme [cytosol]. Transport of Adenosylcobalamin into the Intestine, encoded by CUBN and CBLIF and AMN. PMID 19832808. Closed in the default model.
- H+ [extracellular] + Glycylproline [extracellular] → H+ [cytosol] + Glycylproline [cytosol]. Transport of Glycylproline by the Apical Pept1 Amino Acid Transporters, encoded by SLC15A1. PMID 7858848, 14965252, 14977407, 10330047. Closed in the default model.
- Glycylproline [cytosol] → Glycylproline [extracellular]. Transport of Glycylproline, no gene assigned. PMID 24870542. Closed in the default model.
- H2O + Glycylproline → glycine + proline in the cytosol. Hydrolysis of Prolylglycine, encoded by PEPD. PMID 14580160, 2317925, 18340504. Closed in the default model.
- H+ [extracellular] + Leucylleucine [extracellular] → H+ [cytosol] + Leucylleucine [cytosol]. Transport of Leucylleucine by the Apical Pept1 Amino Acid Transporters, encoded by SLC15A1. PMID 7858848, 14965252, 14977407, 10330047.
- Leucylleucine [cytosol] → Leucylleucine [extracellular]. Transport of Leucylleucine, Reversible, no gene assigned. PMID 24870542. Closed in the default model.
- H+ [extracellular] + L-Prolinylglycine [extracellular] → H+ [cytosol] + L-Prolinylglycine [cytosol]. Transport of Prolylglycine by the Apical Pept1 Amino Acid Transporters, encoded by SLC15A1. PMID 7858848, 14965252, 14977407, 10330047. Closed in the default model.
- H2O + L-Prolinylglycine → glycine + proline in the cytosol. Hydrolysis of Glycylproline, encoded by PEPD. PMID 15552267. Closed in the default model.
- L-Prolinylglycine [cytosol] → L-Prolinylglycine [extracellular]. Transport of Prolylglycine, no gene assigned. PMID 24870542. Closed in the default model.
- ATP [cytosol] + H2O [cytosol] + retinal [extracellular] → ADP [cytosol] + H+ [cytosol] + Pi [cytosol] + retinal [cytosol]. Vitamin Transport by ABCa4, encoded by ABCA4. Closed in the default model.
- retinal [cytosol] ⇌ retinal [extracellular]. Transport of Retinal, no gene assigned. PMID 24870542.
- Na+ [cytosol] + O-propanoylcarnitine [cytosol] → Na+ [extracellular] + O-propanoylcarnitine [extracellular]. Transport of O-Propanoylcarnitine, encoded by SLC22A5. Closed in the default model.
- O-propanoylcarnitine [cytosol] ⇌ O-propanoylcarnitine [extracellular]. Transport of O-Propanoylcarnitine, Sodium Symport, no gene assigned.
- O-propanoylcarnitine [extracellular] → O-propanoylcarnitine [cytosol]. Transport of O-Propanoylcarnitine, no gene assigned. Closed in the default model.
- (6Z,9Z)-octadecadienoylcarnitine [cytosol] + Na+ [cytosol] → Na+ [extracellular] + (6Z,9Z)-octadecadienoylcarnitine [extracellular]. Transport of 6Z,9Z-Octadecadienoylcarnitine, encoded by SLC22A5. Closed in the default model.
- (6Z,9Z)-octadecadienoylcarnitine [extracellular] ⇌ (6Z,9Z)-octadecadienoylcarnitine [cytosol]. Transport of 6Z,9Z-Octadecadienoylcarnitine, no gene assigned.
- Na+ [cytosol] + octadecenoylcarnitine(5) [cytosol] → Na+ [extracellular] + octadecenoylcarnitine(5) [extracellular]. Transport of L-Oleoylcarnitine, encoded by SLC22A5. Closed in the default model.
- octadecenoylcarnitine(5) [extracellular] ⇌ octadecenoylcarnitine(5) [cytosol]. Transport of L-Oleoylcarnitine, no gene assigned.
- Na+ [cytosol] + stearoylcarnitine [cytosol] → Na+ [extracellular] + stearoylcarnitine [extracellular]. Transport of O-Octadecanoyl-R-Carnitine, encoded by SLC22A5. Closed in the default model.
- stearoylcarnitine [extracellular] ⇌ stearoylcarnitine [cytosol]. Transport of O-Octadecanoyl-R-Carnitine, no gene assigned.
- Na+ [cytosol] + palmitoleoyl-carnitine [cytosol] → Na+ [extracellular] + palmitoleoyl-carnitine [extracellular]. Transport of Palmitoleoyl-Carnitine, encoded by SLC22A5. Closed in the default model.
- palmitoleoyl-carnitine [extracellular] → palmitoleoyl-carnitine [cytosol]. Transport of Palmitoleoyl-Carnitine, no gene assigned. Closed in the default model.
- (9E)-octadecenoylcarnitine [cytosol] + Na+ [cytosol] ⇌ Na+ [extracellular] + (9E)-octadecenoylcarnitine [extracellular]. Transport of Elaidic Carnitine, Sodium Symport (EC 3.1.1.4), no gene assigned.
- (9E)-octadecenoylcarnitine [extracellular] → (9E)-octadecenoylcarnitine [cytosol]. Transport of Elaidic Carnitine, no gene assigned. Closed in the default model.
- (9E)-octadecenoylcarnitine [cytosol] → (9E)-octadecenoylcarnitine [extracellular]. Transport of Elaidic Carnitine by Diffusion, no gene assigned. Closed in the default model.
- Na+ [cytosol] + tetradecenoylcarnitine(5) [cytosol] ⇌ Na+ [extracellular] + tetradecenoylcarnitine(5) [extracellular]. Transport of Tetradecanoyl Carnitine, Sodium Symport (EC 3.1.1.4), no gene assigned.
- tetradecenoylcarnitine(5) [extracellular] → tetradecenoylcarnitine(5) [cytosol]. Transport of Tetradecanoyl Carnitine, no gene assigned. Closed in the default model.
- 12(S)-HPETE [cytosol] + ATP [cytosol] + H2O [cytosol] → 12(S)-HPETE [extracellular] + ADP [cytosol] + H+ [cytosol] + Pi [cytosol]. Transport of 12-Hydroperoxyeicosa-5, 8, 10, 14-Tetraenoate, by FATP (EC 3.1.1.4), no gene assigned. PMID 9831619, 5555776, 23104810. Closed in the default model.
- 12(S)-HPETE [extracellular] → 12(S)-HPETE [cytosol]. Transport of 12-Hydroperoxyeicosa-5, 8, 10, 14-Tetraenoate, by Diffusion, no gene assigned. PMID 17494091, 17164132, 8593700.
- 15(S)-HPETE [cytosol] + ATP [cytosol] + H2O [cytosol] → ADP [cytosol] + H+ [cytosol] + Pi [cytosol] + 15(S)-HPETE [extracellular]. Transport of 15(S)-HPETE, Active Transport (EC 3.1.1.4), no gene assigned. PMID 23104810. Closed in the default model.
- 15(S)-HPETE [extracellular] → 15(S)-HPETE [cytosol]. Transport of 15(S)-HPETE, Diffusion, no gene assigned. PMID 17494091, 17164132, 8593700.
- 5-aminolevulinate [cytosol] + 2 H+ [cytosol] ⇌ 2 H+ [extracellular] + 5-aminolevulinate [extracellular]. Transport of 5-Amino-4-Oxopentanoate, Proton Symport (EC 3.1.1.4), no gene assigned. PMID 11752223.
- H+ [extracellular] + 5-aminolevulinate [extracellular] → 5-aminolevulinate [cytosol] + H+ [cytosol]. 5-Aminolevulinate Transport in via Proton Symport, no gene assigned. PMID 21749716. Closed in the default model.
- 11,12-EET [cytosol] + ATP [cytosol] + H2O [cytosol] → ADP [cytosol] + H+ [cytosol] + Pi [cytosol] + 11,12-EET [extracellular]. Transport of 11, 12-EET, FATP, no gene assigned. PMID 23104810. Closed in the default model.
- 11,12-EET [extracellular] → 11,12-EET [cytosol]. Transport of 11, 12-EET, Diffusion, no gene assigned. PMID 17494091, 17164132, 8593700.
- 14,15-EET [cytosol] + ATP [cytosol] + H2O [cytosol] → ADP [cytosol] + H+ [cytosol] + Pi [cytosol] + 14,15-EET [extracellular]. Transport of 14, 15-EET, Active Transport, no gene assigned. PMID 9831619, 5555776, 23104810. Closed in the default model.
- 14,15-EET [extracellular] → 14,15-EET [cytosol]. Transport of 14, 15-EET, Diffusion, no gene assigned. PMID 17494091, 17164132, 8593700.
- 12(S)-HHT [cytosol] + ATP [cytosol] + H2O [cytosol] → ADP [cytosol] + H+ [cytosol] + Pi [cytosol] + 12(S)-HHT [extracellular]. Transport of 12S-HHT, FATP, no gene assigned. PMID 24653705, 9831619, 5555776, 23104810. Closed in the default model.
- 12(S)-HHT [extracellular] → 12(S)-HHT [cytosol]. Transport of 12S-HHT by Diffusion, no gene assigned. PMID 17494091, 17164132, 8593700.
- 15(S)-HETrE [cytosol] + ATP [cytosol] + H2O [cytosol] → ADP [cytosol] + H+ [cytosol] + Pi [cytosol] + 15(S)-HETrE [extracellular]. Transport of 15-Hydroxy- (8Z, 11Z, 13E)-Eicosatrienoate, Active Transport, no gene assigned. PMID 24653705, 9831619, 5555776, 23104810.
- ATP [cytosol] + H2O [cytosol] + 15(S)-HETrE [extracellular] → 15(S)-HETrE [cytosol] + ADP [cytosol] + H+ [cytosol] + Pi [cytosol]. Transport of 15-Hydroxy- (8Z, 11Z, 13E)-Eicosatrienoate, Active, encoded by SLC27A5 or SLC27A6 or SLC27A1 or SLC27A2 or SLC27A3 or SLC27A4. PMID 16868315, 17901542, 16357361, 17495600. Closed in the default model.
- 15(S)-HEPE [cytosol] + ATP [cytosol] + H2O [cytosol] → ADP [cytosol] + H+ [cytosol] + Pi [cytosol] + 15(S)-HEPE [extracellular]. Transport of 15(S)-HEPE, Active Transport, no gene assigned. PMID 24653705, 9831619, 5555776, 23104810.

Subsystem: Transport reactions